Sulfur metabolism - Arthrobacter sp. PGP41
KEGG pathway arth00920
Organism: Arthrobacter sp. PGP41 (Prokaryotes > Bacteria > Actinomycetota > Arthrobacter)
Derived from the reference map by orthology, which does not show that the pathway is active here.
Class: Metabolism > Energy metabolism

Cysteine biosynthesis, serine => cysteine (module M00021, complete in this genome)
1) L-Serine => O-Acetyl-L-serine. L-Serine + Acetyl-CoA <=> O-Acetyl-L-serine + CoA (R00586, EC 2.3.1.30). Catalysed by serine O-acetyltransferase: cysE (C3B78_11870).
2) O-Acetyl-L-serine + Hydrogen sulfide => L-Cysteine. O-Acetyl-L-serine + Hydrogen sulfide <=> L-Cysteine + Acetate (R00897, EC 2.5.1.47). Catalysed by cysteine synthase: cysK (C3B78_11865).

Assimilatory sulfate reduction, sulfate => H2S (module M00176, partly present)
1) Sulfate <=> Adenylyl sulfate. ATP + Sulfate <=> Diphosphate + Adenylyl sulfate (R00529, EC 2.7.7.4). Catalysed by sulfate adenylyltransferase subunit 1: C3B78_14860; sulfate adenylyltransferase subunit 2: C3B78_14865.
2) Adenylyl sulfate => 3'-Phosphoadenylyl sulfate. Reaction R00509. No gene is listed for this step.
3) 3'-Phosphoadenylyl sulfate => Sulfite. Thioredoxin + 3'-Phosphoadenylyl sulfate <=> Thioredoxin disulfide + Sulfite + Adenosine 3',5'-bisphosphate (R02021, EC 1.8.4.8). Catalysed by phosphoadenosine phosphosulfate reductase: C3B78_14870.
4) Sulfite <=> Hydrogen sulfide. Hydrogen sulfide + 6 Oxidized ferredoxin + 3 H2O <=> Sulfite + 6 Reduced ferredoxin + 6 H+ (R00859, EC 1.8.7.1). Catalysed by sulfite reductase (ferredoxin): C3B78_14875.

Further reactions
  O-Succinyl-L-homoserine + Hydrogen sulfide => Succinate + L-Homocysteine. O-Succinyl-L-homoserine + Hydrogen sulfide <=> L-Homocysteine + Succinate (R01288, EC 2.5.1.48, 2.5.1.-). Catalysed by cystathionine gamma-synthase: C3B78_03400, C3B78_14580; O-succinylhomoserine sulfhydrylase: C3B78_18285.
  Hydrogen sulfide => Polysulfide. n Hydrogen sulfide + n Quinone <=> Polysulfide + n Hydroquinone (R10152, EC 1.8.5.4). Catalysed by sulfide:quinone oxidoreductase: C3B78_15925.
  Thiosulfate => Sulfite. Thiosulfate + Cyanide ion <=> Sulfite + Thiocyanate (R01931, EC 2.8.1.1). Catalysed by thiosulfate/3-mercaptopyruvate sulfurtransferase: C3B78_07905, C3B78_12710.
  L-Homoserine => O-Succinyl-L-homoserine. Succinyl-CoA + L-Homoserine <=> CoA + O-Succinyl-L-homoserine (R01777, EC 2.3.1.46). Catalysed by homoserine O-acetyltransferase/O-succinyltransferase: C3B78_06345.
  Alkanesulfonate => Sulfite. Alkanesulfonate + Reduced FMN + Oxygen <=> Aldehyde + FMN + Sulfite + H2O (R07210, EC 1.14.14.5). Catalysed by FMN reductase: C3B78_19335.
  Methanesulfonic acid => Sulfite. Methanesulfonic acid + Reduced FMN + Oxygen <=> FMN + Sulfite + H2O + Formaldehyde (R10206, EC 1.14.14.34, 1.14.14.5). Catalysed by FMN reductase: C3B78_19335.

Other genes on the map
  C3B78_00675: sulfonate ABC transporter substrate-binding protein [K15553]
  C3B78_14845: sulfonate ABC transporter substrate-binding protein [K15553]
  C3B78_16995: ABC transporter [K15553]
  C3B78_14835: sulfate ABC transporter permease [K15554]
  C3B78_17000: ABC transporter permease [K15554]
  C3B78_14840: sulfate ABC transporter ATP-binding protein [K15555; EC 7.6.2.14]
  C3B78_17005: sulfonate ABC transporter ATP-binding protein [K15555; EC 7.6.2.14]

Modules complete in this genome
  Cysteine biosynthesis, serine => cysteine (M00021)
